Phosphatidylethanolamine Biosynthesis PE(20:3(8Z,11Z,14Z)/15:0) (SMP0166949, PW168618)

Organism: Rattus norvegicus
Category: Metabolite Pathway / Metabolic
Propagated by homology from SMP0015521

Description:
Phosphatidylethanolamines (PE) are a class of phospholipids that incorporate a phosphoric acid headgroup into a diacylglycerol backbone. They are the second most abundant phospholipid in eukaryotic cell membranes, and contrary to phosphatidylcholine, it is concentrated with phosphatidylserine in the cell membrane's inner leaflet. In Homo sapiens, there exist two phosphatidylethanolamine biosynthesis pathways. In the visualization, all enzymes that are dark green in colour are membrane-localized. The first pathway synthesizes phosphatidylethanolamine from ethanolamine via the Kennedy pathway. First, the cytosol-localized enzyme choline/ethanolamine kinase catalyzes the conversion of choline into phosphocholine. Second, choline-phosphate cytidylyltransferase, localized to the endoplasmic reticulum membrane, catalyzes the conversion of phosphocholine to CDP-choline. Last, choline/ethanolaminephosphotransferase catalyzes phosphatidylcholine biosynthesis from CDP-choline. It requires either magnesium or manganese ions as cofactors. Phosphatidylethanolamine is also synthesized from phosphatidylserine at the mitochondrial inner membrane by phosphatidylserine decarboxylase. Phosphatidylserine, itself, is synthesized using a base-exchange reaction with phosphatidylcholine. This reaction is catalyzed by phosphatidylserine synthase which is located in the endoplasmic reticulum membrane.

Reactions among these elements:
1. Ethanolamine + Adenosine triphosphate => O-Phosphoethanolamine + Adenosine diphosphate + Hydrogen Ion; enzyme: Choline/ethanolamine kinase (Chka)
2. CDP-ethanolamine + DG(20:3(8Z,11Z,14Z)/15:0/0:0) => Cytidine monophosphate + PE(20:3(8Z,11Z,14Z)/15:0); enzyme: Choline/ethanolaminephosphotransferase
3. PC(20:3(8Z,11Z,14Z)/15:0) + L-Serine => Choline + PS(20:3(8Z,11Z,14Z)/15:0); enzyme: Phosphatidylserine synthase
4. PS(20:3(8Z,11Z,14Z)/15:0) => PE(20:3(8Z,11Z,14Z)/15:0) + Carbon dioxide; enzyme: Phosphatidylserine decarboxylase

Proteins:
Choline/ethanolamine kinase; Choline-phosphate cytidylyltransferase B; PhosphatidylSerine SYnthase; Choline/EthanolaminePhosphoTransferase

Genes in the diagram:
Etnk2, Pcyt1b, Ptdss1, Pisd, Selenoi

Metabolites:
Adenosine diphosphate; Adenosine triphosphate; Carbon dioxide; CDP-ethanolamine; Choline; Cytidine monophosphate; Cytidine triphosphate; DG(20:3(8Z,11Z,14Z)/15:0/0:0); Ethanolamine; Hydrogen Ion; L-Serine; O-Phosphoethanolamine; PC(20:3(8Z,11Z,14Z)/15:0); PE(20:3(8Z,11Z,14Z)/15:0); Phosphatidylcholine; PS(20:3(8Z,11Z,14Z)/15:0); Pyrophosphate

References:
PMID 15057822, PMID 15632090, PMID 22673903